One subsystem of Shewanella_oneidensis_MR-1_SEED_model (cshenry/fba_tools), a genome-scale metabolic model of Shewanella oneidensis: 6 reactions and 13 genes.
The model file names no subsystems; reactions are grouped by the subsystem or pathway that their identifiers have in BiGG, VMH, KEGG or MetaCyc, so a group may be only a fragment of its pathway.

reaction | equation | compartment | EC | gene rule | PMID
(S)-3-Hydroxybutanoyl-CoA:NAD+ oxidoreductase | NAD + (S)-3-Hydroxybutyryl-CoA <=> NADH + H+ + Acetoacetyl-CoA | cytosol_0 | 1.1.1.211, 1.1.1.35 | ((fig|211586.9.peg.21 or fig|211586.9.peg.2780) and fig|211586.9.peg.1512) or (fig|211586.9.peg.21 or fig|211586.9.peg.2780) | -
Acetyl-CoA:acetyl-CoA C-acetyltransferase | 2 Acetyl-CoA <=> CoA + Acetoacetyl-CoA | cytosol_0 | 2.3.1.9 | fig|211586.9.peg.1509 or (fig|211586.9.peg.20 or fig|211586.9.peg.2781) or (fig|211586.9.peg.20 or fig|211586.9.peg.2781) | -
primary_alcohol:NAD+ oxidoreductase | NAD + 1-Alcohol <=> NADH + H+ + RCHO | cytosol_0 | 1.1.1.1, 1.1.1.71 | fig|211586.9.peg.4425 or fig|211586.9.peg.1345 or fig|211586.9.peg.2208 or fig|211586.9.peg.1916 | -
(S)-3-Hydroxybutanoyl-CoA 3-epimerase | (S)-3-Hydroxybutyryl-CoA <=> (R)-3-Hydroxybutanoyl-CoA | cytosol_0 | 5.1.2.3 | (fig|211586.9.peg.21 or fig|211586.9.peg.2780) or (fig|211586.9.peg.21 or fig|211586.9.peg.2780) | -
(S)-3-Hydroxybutanoyl-CoA hydro-lyase | (S)-3-Hydroxybutyryl-CoA <=> H2O + Crotonyl-CoA | cytosol_0 | 4.2.1.-, 4.2.1.17, 4.2.1.55 | fig|211586.9.peg.2780 or fig|211586.9.peg.3513 or fig|211586.9.peg.21 or fig|211586.9.peg.525 | -
Butanoyl-CoA:oxygen 2-oxidoreductase | Crotonyl-CoA + FADH2 => FAD + H+ + Butyryl-CoA | cytosol_0 | 1.3.3.6, 1.3.8.1, 1.3.99.- | fig|211586.9.peg.1703 | -

Genes: fig|211586.9.peg.21, fig|211586.9.peg.2780, fig|211586.9.peg.1512, fig|211586.9.peg.1509, fig|211586.9.peg.20, fig|211586.9.peg.2781, fig|211586.9.peg.1703, fig|211586.9.peg.4425, fig|211586.9.peg.1345, fig|211586.9.peg.2208, fig|211586.9.peg.1916, fig|211586.9.peg.3513, fig|211586.9.peg.525

Subsystem: Fatty Acid Degradation